AGORA2 Staphylococcus aureus M0628: Thiamine metabolism
Organism: Staphylococcus aureus M0628
9 reactions and 9 genes.

- Adenylyl-[ThiS protein] + S-sulfanylcysteine-[IscS protein] + Nicotinamide adenine dinucleotide phosphate - reduced ⇌ AMP + HS-[IscS protein] + Nicotinamide adenine dinucleotide phosphate + Thiocarboxy-[ThiS protein] in the cytosol. tRNA uracil 4-sulfurtransferase, encoded by 1158461.3.1137_21.peg.
- ATP + L-cysteine + 1-deoxy-D-xylulose 5-phosphate + L-tyrosine → 4-Hydroxy-benzyl alcohol + 4-Methyl-5-(2-phosphoethyl)-thiazole + L-alanine + AMP + Carbon dioxide + Water + proton + Diphosphate in the cytosol. thiazole phosphate synthesis, encoded by unknown genes and U5C_RS09170.
- 2-Methyl-4-amino-5-hydroxymethylpyrimidine diphosphate + 4-Methyl-5-(2-phosphoethyl)-thiazole + proton → Diphosphate + Thiamin monophosphate in the cytosol. thiamine-phosphate diphosphorylase (EC 2.5.1.3), encoded by U5C_RS11860.
- 2-Methyl-4-amino-5-hydroxymethylpyrimidine diphosphate + 4-Methyl-5-[2-(phosphonooxy)ethyl]-1,3-thiazole-2-carboxylate + 2 proton ⇌ Carbon dioxide + Diphosphate + Thiamin monophosphate in the cytosol. Thiamine-phosphate diphosphorylase, encoded by 1158461.3.1557_5.peg.
- ATP + Thiamin → AMP + proton + Thiamine diphosphate in the cytosol. Thiamin Pyrophosphokinase (Ec 2.7.6.2), encoded by U5C_RS07210.
- Water + Thiamin → 4-Amino-5-hydroxymethyl-2-methylpyrimidine + 4-Methyl-5-(2-hydroxyethyl)-thiazole + proton in the cytosol. thiaminase (EC 3.5.99.2), encoded by U5C_RS11875.
- 4-Amino-5-hydroxymethyl-2-methylpyrimidine + ATP → 4-Amino-2-methyl-5-phosphomethylpyrimidine + ADP + proton in the cytosol. hydroxymethylpyrimidine kinase (ATP) (EC 2.7.1.49), encoded by U5C_RS11870.
- 4-Amino-2-methyl-5-phosphomethylpyrimidine + ATP → 2-Methyl-4-amino-5-hydroxymethylpyrimidine diphosphate + ADP in the cytosol. phosphomethylpyrimidine kinase (EC 2.7.4.7), encoded by 1158461.3.1559_18.peg.
- 4-Methyl-5-(2-hydroxyethyl)-thiazole + ATP → 4-Methyl-5-(2-phosphoethyl)-thiazole + ADP + proton in the cytosol. hydroxyethylthiazole kinase (EC 2.7.1.50), encoded by U5C_RS11865.